Pathway: Cobalamin transport and metabolism - Marinomonas sp. THO17
KEGG pathway math04980
Organism: Marinomonas sp. THO17 (Prokaryotes > Bacteria > other Gammaproteobacteria > Marinomonas)
The steps and any description are KEGG's general ones. This genome's genes are matched to them by orthology.
Only part of this genome's gene assignments is listed here.
Class: Organismal Systems > Digestive system

Genes
metH (THO17_03930): 5-methyltetrahydrofolate--homocysteine methyltransferase [K00548; EC 2.1.1.13]
